A KEGG organism pathway
Organism: Streptomyces mirabilis (Prokaryotes > Bacteria > Actinomycetota > Streptomyces)
The steps and any description are KEGG's general ones. This genome's genes are matched to them by orthology.
Only part of this genome's gene assignments is listed here.

Reaction sequence 1
1) ADP => dADP. dADP + Thioredoxin disulfide + H2O <=> Thioredoxin + ADP (R02017, EC 1.17.4.1). Catalysed by ribonucleoside-diphosphate reductase alpha chain: SMIR_08290, SMIR_11600; ribonucleoside-diphosphate reductase beta chain: SMIR_11605.
2) dADP <=> dATP. ATP + dADP <=> ADP + dATP (R01137, EC 2.7.4.6). Catalysed by nucleoside-diphosphate kinase: ndk (SMIR_25325).
3) New starting compound: GDP => dGDP. dGDP + Thioredoxin disulfide + H2O <=> GDP + Thioredoxin (R02019, EC 1.17.4.1). Catalysed by ribonucleoside-diphosphate reductase alpha chain: SMIR_08290, SMIR_11600; ribonucleoside-diphosphate reductase beta chain: SMIR_11605.
4) dGDP <=> dGTP. ATP + dGDP <=> ADP + dGTP (R01857, EC 2.7.4.6). Catalysed by nucleoside-diphosphate kinase: ndk.
5) New starting compound: CDP => dCDP. dCDP + Thioredoxin disulfide + H2O <=> Thioredoxin + CDP (R02024, EC 1.17.4.1). Catalysed by ribonucleoside-diphosphate reductase alpha chain: SMIR_08290, SMIR_11600; ribonucleoside-diphosphate reductase beta chain: SMIR_11605.
6) dCDP <=> dCTP. ATP + dCDP <=> ADP + dCTP (R02326, EC 2.7.4.6). Catalysed by nucleoside-diphosphate kinase: ndk.
7) New starting compound: UDP <=> dUDP. dUDP + Thioredoxin disulfide + H2O <=> Thioredoxin + UDP (R02018, EC 1.17.4.1). Catalysed by ribonucleoside-diphosphate reductase alpha chain: SMIR_08290, SMIR_11600; ribonucleoside-diphosphate reductase beta chain: SMIR_11605.
8) dUDP <=> dUTP. ATP + dUDP <=> ADP + dUTP (R02331, EC 2.7.4.6). Catalysed by nucleoside-diphosphate kinase: ndk.

Reaction sequence 2
1) UDP <=> dUDP. Reaction R02018 (SMIR_08290, SMIR_11600, SMIR_11605), as in step 7 of reaction sequence 1.
2) dUDP <=> dUTP. Reaction R02331 (ndk), as in step 8 of reaction sequence 1.
3) dUTP => dUMP. dUTP + H2O <=> dUMP + Diphosphate (R02100, EC 3.6.1.23). Catalysed by dUTP diphosphatase: dut (SMIR_07980).
4) dUMP => dTMP. 5,10-Methylenetetrahydrofolate + dUMP + NADPH + H+ <=> Tetrahydrofolate + dTMP + NADP+ (R06613, EC 2.1.1.148). Catalysed by thymidylate synthase (FAD): SMIR_08725.
5) dTMP => dTDP. ATP + dTMP <=> ADP + dTDP (R02094, EC 2.7.4.9). Catalysed by dTMP kinase: SMIR_16380.
6) dTDP <=> dTTP. ATP + dTDP <=> ADP + dTTP (R02093, EC 2.7.4.6). Catalysed by nucleoside-diphosphate kinase: ndk.

Reaction sequence 3
1) IMP => Xanthosine 5'-phosphate. IMP + NAD+ + H2O <=> Xanthosine 5'-phosphate + NADH + H+ (R01130, EC 1.1.1.205). Catalysed by IMP dehydrogenase: SMIR_14185, guaB (SMIR_14190).
2) Xanthosine 5'-phosphate => GMP. ATP + Xanthosine 5'-phosphate + Ammonia <=> AMP + Diphosphate + GMP (R01230, EC 6.3.5.2). Catalysed by GMP synthase (glutamine-hydrolysing): guaA (SMIR_14100). Alternatively: ATP + Xanthosine 5'-phosphate + L-Glutamine + H2O <=> AMP + Diphosphate + GMP + L-Glutamate (R01231, EC 6.3.5.2). Catalysed by GMP synthase (glutamine-hydrolysing): guaA.
3) GMP <=> GDP. ATP + GMP <=> ADP + GDP (R00332, EC 2.7.4.8). Catalysed by guanylate kinase: gmk (SMIR_32565).
4) GDP <=> GTP. ATP + GDP <=> ADP + GTP (R00330, EC 2.7.4.6). Catalysed by nucleoside-diphosphate kinase: ndk.

Reaction sequence 4
1) UMP <=> UDP. ATP + UMP <=> ADP + UDP (R00158, EC 2.7.4.22). Catalysed by uridylate kinase: SMIR_09365.
2) UDP <=> UTP. ATP + UDP <=> ADP + UTP (R00156, EC 2.7.4.6). Catalysed by nucleoside-diphosphate kinase: ndk.
3) UTP => CTP. ATP + UTP + Ammonia <=> ADP + Orthophosphate + CTP (R00571, EC 6.3.4.2). Catalysed by CTP synthase: SMIR_30520. Alternatively: ATP + UTP + L-Glutamine + H2O <=> ADP + Orthophosphate + CTP + L-Glutamate (R00573, EC 6.3.4.2). Catalysed by CTP synthase: SMIR_30520.
4) CTP <=> CDP. ATP + CDP <=> ADP + CTP (R00570, EC 2.7.4.6). Catalysed by nucleoside-diphosphate kinase: ndk.

Reaction sequence 5 (genes listed for only part of it)
1) AMP => IMP. Reaction R00181.
2) IMP => Inosine. IMP + H2O <=> Inosine + Orthophosphate (R01126, EC 3.1.3.5). Catalysed by 5'-nucleotidase: SMIR_19985; 5'-nucleotidase: SMIR_23930.
3) From the substrate of step 1: AMP => Adenosine. AMP + H2O <=> Adenosine + Orthophosphate (R00183, EC 3.1.3.5). Catalysed by 5'-nucleotidase: SMIR_19985; 5'-nucleotidase: SMIR_23930.
4) Adenosine => Inosine. Adenosine + H2O <=> Inosine + Ammonia (R01560, EC 3.5.4.4). Catalysed by adenosine deaminase: SMIR_38160; purine-nucleoside/S-methyl-5'-thioadenosine phosphorylase / adenosine deaminase: pgeF (SMIR_28555).
5) Inosine <=> Hypoxanthine. Inosine + Orthophosphate <=> Hypoxanthine + alpha-D-Ribose 1-phosphate (R01863, EC 2.4.2.1). Catalysed by purine-nucleoside phosphorylase: SMIR_13255; purine-nucleoside/S-methyl-5'-thioadenosine phosphorylase / adenosine deaminase: pgeF.
6) Hypoxanthine => Xanthine. Hypoxanthine + NAD+ + H2O <=> Xanthine + NADH + H+ (R01768, EC 1.17.1.4). Catalysed by xanthine dehydrogenase YagR molybdenum-binding subunit: SMIR_34950; xanthine dehydrogenase YagS FAD-binding subunit: SMIR_34945; xanthine dehydrogenase YagT iron-sulfur-binding subunit: SMIR_34940.
7) Xanthine => Urate. Xanthine + NAD+ + H2O <=> Urate + NADH + H+ (R02103, EC 1.17.1.4). Catalysed by xanthine dehydrogenase YagR molybdenum-binding subunit: SMIR_34950; xanthine dehydrogenase YagS FAD-binding subunit: SMIR_34945; xanthine dehydrogenase YagT iron-sulfur-binding subunit: SMIR_34940.

Reaction sequence 6
1) IMP => N6-(1,2-Dicarboxyethyl)-AMP. GTP + IMP + L-Aspartate <=> GDP + Orthophosphate + N6-(1,2-Dicarboxyethyl)-AMP (R01135, EC 6.3.4.4). Catalysed by adenylosuccinate synthase: SMIR_16910.
2) N6-(1,2-Dicarboxyethyl)-AMP => AMP. N6-(1,2-Dicarboxyethyl)-AMP <=> Fumarate + AMP (R01083, EC 4.3.2.2). Catalysed by adenylosuccinate lyase: SMIR_33870.
3) AMP <=> ADP. ATP + AMP <=> 2 ADP (R00127, EC 2.7.4.3). Catalysed by adenylate kinase: SMIR_14515.
4) ADP <=> ATP. ATP + NDP <=> ADP + Nucleoside triphosphate (R00331, EC 2.7.4.6). Catalysed by nucleoside-diphosphate kinase: ndk.

Reaction sequence 7
1) GMP => Guanosine. GMP + H2O <=> Guanosine + Orthophosphate (R01227, EC 3.1.3.5). Catalysed by 5'-nucleotidase: SMIR_19985; 5'-nucleotidase: SMIR_23930.
2) Guanosine <=> Guanine. Guanosine + Orthophosphate <=> Guanine + alpha-D-Ribose 1-phosphate (R02147, EC 2.4.2.1). Catalysed by purine-nucleoside phosphorylase: SMIR_13255; purine-nucleoside/S-methyl-5'-thioadenosine phosphorylase / adenosine deaminase: pgeF.
3) Guanine => Xanthine. Guanine + H2O <=> Xanthine + Ammonia (R01676, EC 3.5.4.3). Catalysed by guanine deaminase: SMIR_23735.
4) Xanthine => Urate. Reaction R02103 (SMIR_34950, SMIR_34945, SMIR_34940), as in step 7 of reaction sequence 5.

Further reactions
- Adenine <=> AMP. AMP + Diphosphate <=> Adenine + 5-Phospho-alpha-D-ribose 1-diphosphate (R00190, EC 2.4.2.7). Catalysed by adenine phosphoribosyltransferase: SMIR_32380.
- Adenine => Hypoxanthine. Adenine + H2O <=> Hypoxanthine + Ammonia (R01244, EC 3.5.4.2). Catalysed by adenine deaminase: SMIR_25740.
- Hypoxanthine => IMP. IMP + Diphosphate <=> Hypoxanthine + 5-Phospho-alpha-D-ribose 1-diphosphate (R01132, EC 2.4.2.8). Catalysed by hypoxanthine phosphoribosyltransferase: hpt (SMIR_16175).
- GMP => IMP. IMP + Ammonia + NADP+ <=> GMP + NADPH + H+ (R01134, EC 1.7.1.7). Catalysed by GMP reductase: SMIR_32640.
- dGTP => Deoxyguanosine. dGTP + H2O <=> Deoxyguanosine + Triphosphate (R01856, EC 3.1.5.1). Catalysed by dGTPase: SMIR_26250.
- dGMP => Deoxyguanosine. dGMP + H2O <=> Deoxyguanosine + Orthophosphate (R01968, EC 3.1.3.5). Catalysed by 5'-nucleotidase: SMIR_19985; 5'-nucleotidase: SMIR_23930.
- Deoxyguanosine <=> Guanine. Deoxyguanosine + Orthophosphate <=> Guanine + 2-Deoxy-D-ribose 1-phosphate (R01969, EC 2.4.2.1). Catalysed by purine-nucleoside phosphorylase: SMIR_13255.
- Guanine => GMP. GMP + Diphosphate <=> Guanine + 5-Phospho-alpha-D-ribose 1-diphosphate (R01229, EC 2.4.2.8). Catalysed by hypoxanthine phosphoribosyltransferase: hpt.
- dGMP <=> dGDP. ATP + dGMP <=> ADP + dGDP (R02090, EC 2.7.4.8). Catalysed by guanylate kinase: gmk.
- Cytosine => Uracil. Cytosine + H2O <=> Uracil + Ammonia (R00974, EC 3.5.4.1). Catalysed by cytosine/creatinine deaminase: SMIR_15385.
- Uracil => UMP. UMP + Diphosphate <=> Uracil + 5-Phospho-alpha-D-ribose 1-diphosphate (R00966, EC 2.4.2.9). Catalysed by uracil phosphoribosyltransferase: upp (SMIR_19375); pyrimidine operon attenuation protein / uracil phosphoribosyltransferase: pyrR (SMIR_32520).
- UMP => Uridine. UMP + H2O <=> Uridine + Orthophosphate (R00963, EC 3.1.3.5). Catalysed by 5'-nucleotidase: SMIR_19985; 5'-nucleotidase: SMIR_23930.
- Uridine => Uracil. Uridine + H2O <=> Uracil + D-Ribose (R01080, EC 3.2.2.3). Catalysed by inosine/uridine nucleosidase: SMIR_24810.
- Uridine <=> Uracil. Uridine + Orthophosphate <=> Uracil + alpha-D-Ribose 1-phosphate (R01876, EC 2.4.2.3). Catalysed by uridine phosphorylase: SMIR_31275.
- CMP => Cytidine. CMP + H2O <=> Cytidine + Orthophosphate (R00511, EC 3.1.3.5). Catalysed by 5'-nucleotidase: SMIR_19985; 5'-nucleotidase: SMIR_23930.
- CMP <=> CDP. ATP + CMP <=> ADP + CDP (R00512, EC 2.7.4.25). Catalysed by CMP/dCMP kinase: SMIR_30610.
- Cytidine => Uridine. Cytidine + H2O <=> Uridine + Ammonia (R01878, EC 3.5.4.5). Catalysed by cytidine deaminase: SMIR_13385.
- dUMP => dUDP. ATP + dUMP <=> ADP + dUDP (R02098, EC 2.7.4.9). Catalysed by dTMP kinase: SMIR_16380.
- dUMP => Deoxyuridine. dUMP + H2O <=> Deoxyuridine + Orthophosphate (R02102, EC 3.1.3.5). Catalysed by 5'-nucleotidase: SMIR_19985; 5'-nucleotidase: SMIR_23930.
- Deoxyuridine => dUMP. ATP + Deoxyuridine <=> ADP + dUMP (R02099, EC 2.7.1.21). Catalysed by thymidine kinase: SMIR_08060.
- dCMP => Deoxycytidine. dCMP + H2O <=> Deoxycytidine + Orthophosphate (R01664, EC 3.1.3.5). Catalysed by 5'-nucleotidase: SMIR_19985; 5'-nucleotidase: SMIR_23930.
- dCMP <=> dCDP. ATP + dCMP <=> ADP + dCDP (R01665, EC 2.7.4.25). Catalysed by CMP/dCMP kinase: SMIR_30610.
- Deoxycytidine => Deoxyuridine. Deoxycytidine + H2O <=> Deoxyuridine + Ammonia (R02485, EC 3.5.4.5). Catalysed by cytidine deaminase: SMIR_13385.
- dCTP => dUTP. dCTP + H2O <=> dUTP + Ammonia (R02325, EC 3.5.4.13). Catalysed by dCTP deaminase: SMIR_17220.
- dTMP => Thymidine. dTMP + H2O <=> Thymidine + Orthophosphate (R01569, EC 3.1.3.5). Catalysed by 5'-nucleotidase: SMIR_19985; 5'-nucleotidase: SMIR_23930.
- Thymidine => dTMP. ATP + Thymidine <=> ADP + dTMP (R01567, EC 2.7.1.21). Catalysed by thymidine kinase: SMIR_08060.
- Thymidine <=> Thymine. Thymidine + Orthophosphate <=> Thymine + 2-Deoxy-D-ribose 1-phosphate (R01570, EC 2.4.2.4). Catalysed by thymidine phosphorylase: SMIR_13380.
- dTTP => dTMP. dTTP + H2O <=> dTMP + Diphosphate (R11323, EC 3.6.1.-). Catalysed by nucleoside triphosphate pyrophosphatase: maf (SMIR_13220).
- Inosine => Hypoxanthine. Inosine + H2O <=> Hypoxanthine + D-Ribose (R01770, EC 3.2.2.2). Catalysed by inosine/uridine nucleosidase: SMIR_24810.
- Adenosine <=> AMP. ATP + Adenosine <=> ADP + AMP (R00185, EC 2.7.1.20). Catalysed by adenosine kinase: SMIR_28165.
- Adenosine <=> Adenine. Adenosine + Orthophosphate <=> Adenine + alpha-D-Ribose 1-phosphate (R01561, EC 2.4.2.1). Catalysed by purine-nucleoside phosphorylase: SMIR_13255; purine-nucleoside/S-methyl-5'-thioadenosine phosphorylase / adenosine deaminase: pgeF.
- Xanthine => Xanthosine 5'-phosphate. Xanthosine 5'-phosphate + Diphosphate <=> Xanthine + 5-Phospho-alpha-D-ribose 1-diphosphate (R02142, EC 2.4.2.8). Catalysed by hypoxanthine phosphoribosyltransferase: hpt.
- Xanthosine 5'-phosphate => Xanthosine. Xanthosine 5'-phosphate + H2O <=> Xanthosine + Orthophosphate (R02719, EC 3.1.3.5). Catalysed by 5'-nucleotidase: SMIR_19985; 5'-nucleotidase: SMIR_23930.
- Xanthosine <=> Xanthine. Xanthosine + Orthophosphate <=> Xanthine + alpha-D-Ribose 1-phosphate (R02297, EC 2.4.2.1). Catalysed by purine-nucleoside phosphorylase: SMIR_13255.
- UTP => UMP. UTP + H2O <=> UMP + Diphosphate (R00662, EC 3.6.1.-). Catalysed by nucleoside triphosphate pyrophosphatase: maf.
- CTP => CMP. CTP + H2O <=> CMP + Diphosphate (R00515, EC 3.6.1.-). Catalysed by nucleoside triphosphate pyrophosphatase: maf.
- XTP => Xanthosine 5'-phosphate. XTP + H2O <=> Xanthosine 5'-phosphate + Diphosphate (R02720, EC 3.6.1.66). Catalysed by XTP/dITP diphosphohydrolase: rdgB (SMIR_23605).
- dIDP <=> dITP. ATP + dIDP <=> ADP + dITP (R03530, EC 2.7.4.6). Catalysed by nucleoside-diphosphate kinase: ndk.
- dITP => 2'-Deoxyinosine 5'-phosphate. dITP + H2O <=> 2'-Deoxyinosine 5'-phosphate + Diphosphate (R03531, EC 3.6.1.66). Catalysed by XTP/dITP diphosphohydrolase: rdgB.
- 2'-Deoxyinosine 5'-phosphate => Deoxyinosine. 2'-Deoxyinosine 5'-phosphate + H2O <=> Deoxyinosine + Orthophosphate (R12958, EC 3.1.3.5). Catalysed by 5'-nucleotidase: SMIR_19985; 5'-nucleotidase: SMIR_23930.
- Deoxyinosine <=> Hypoxanthine. Deoxyinosine + Orthophosphate <=> Hypoxanthine + 2-Deoxy-D-ribose 1-phosphate (R02748, EC 2.4.2.1). Catalysed by purine-nucleoside phosphorylase: SMIR_13255.
- IDP <=> ITP. ATP + IDP <=> ADP + ITP (R00722, EC 2.7.4.6). Catalysed by nucleoside-diphosphate kinase: ndk.
- dAMP <=> dADP. ATP + dAMP <=> ADP + dADP (R01547, EC 2.7.4.3). Catalysed by adenylate kinase: SMIR_14515.
- dAMP => Deoxyadenosine. dAMP + H2O <=> Deoxyadenosine + Orthophosphate (R02088, EC 3.1.3.5). Catalysed by 5'-nucleotidase: SMIR_19985; 5'-nucleotidase: SMIR_23930.
- Deoxyadenosine => Deoxyinosine. Deoxyadenosine + H2O <=> Deoxyinosine + Ammonia (R02556, EC 3.5.4.4). Catalysed by adenosine deaminase: SMIR_38160.
- Deoxyadenosine <=> Adenine. Deoxyadenosine + Orthophosphate <=> Adenine + 2-Deoxy-D-ribose 1-phosphate (R02557, EC 2.4.2.1). Catalysed by purine-nucleoside phosphorylase: SMIR_13255.

Name of this pathway: Nucleotide metabolism - Streptomyces mirabilis
KEGG pathway smib01232
Class: Pathway map

Modules complete in this genome
- Adenine ribonucleotide biosynthesis, IMP => ADP,ATP (M00049)
- Guanine ribonucleotide biosynthesis, IMP => GDP,GTP (M00050)
- Pyrimidine ribonucleotide biosynthesis, UMP => UDP/UTP,CDP/CTP (M00052)
- Deoxyribonucleotide biosynthesis, ADP/GDP/CDP/UDP => dATP/dGTP/dCTP/dUTP (M00053)
- Pyrimidine deoxyribonucleotide biosynthesis, UDP => dTTP (M00938)
- Guanine ribonucleotide degradation, GMP => Urate (M00959)
- Adenine ribonucleotide degradation, AMP => Urate (M00958)
